ADP-L-glycero-beta-D-manno-heptose biosynthesis in Bacteroides uniformis ATCC 8492
Subsystem of Generated by homology with MetaCyc database (JunGeng/Microbiota-D3), a genome-scale metabolic model of Bacteroides uniformis ATCC 8492. It holds 3 reactions and 2 genes.

- ATP + D-glycero-beta-D-manno-heptose 1-phosphate + H+ → ADP-D-glycero-beta-D-manno-heptose + diphosphate in the system. heptose 1-phosphate adenyltransferase (EC 2.7.7.70), encoded by hldE [WP_005825953.1].
- Sedoheptulose7-phosphate → D-glycero-D-manno-heptose 7-phosphate in the system. D-sedoheptulose 7-phosphate isomerase (EC 5.3.1.28), encoded by gmhA [WP_005825951.1].
- ATP + D-glycero-D-manno-heptose 7-phosphate → ADP + D-glycero-beta-D-manno-heptose 1,7-bisphosphate + H+ in the system. heptose 7-phosphate kinase (EC 2.7.1.167), encoded by hldE [WP_005825953.1].

Genes: hldE, gmhA